One subsystem of Path2Models BMID000000141914, a genome-scale metabolic model of Brucella melitensis biotype 2 (strain ATCC 23457): 16 reactions and 21 genes.
The model assigns no subsystems; reactions are grouped by the KEGG pathway of their KEGG reaction, so a group may be only a fragment of its pathway. Arrows are two-way because the pipeline did not curate directions.

1. Biotinyl-5'-AMP:apo-[carboxylase] ligase (AMP-forming), EC 6.3.4.10, 6.3.4.11, 6.3.4.15, 6.3.4.9
   H(+) + AMP + Holo-[carboxylase] ⇌ biotinyl-5'-AMP + Apo-[carboxylase]  (intracellular)
   Genes: BMEA_A0858

2. biotin:CoA ligase (AMP-forming), EC 6.2.1.11, 6.3.4.10, 6.3.4.11, 6.3.4.15, 6.3.4.9
   H(+) + ATP + biotin ⇌ diphosphate(3-) + biotinyl-5'-AMP  (intracellular)
   Genes: BMEA_A0858

3. 6-Carboxyhyxanoate:CoA ligase (AMP-forming), EC 6.2.1.14
   diphosphate(3-) + AMP + pimeloyl-CoA(5-) ⇌ CoA + pimelate(2-) + ATP  (intracellular)
   Genes: MetaCyc_GJOX_2642_MONOMER

4. dethiobiotin:sulfur sulfurtransferase, EC 2.8.1.6
   2 H(+) + dethiobiotin(1-) + 2 S-adenosyl-L-methionine + 2 e(-) + a sulfur acceptor ⇌ biotin + 2 5'-deoxyadenosine + 2 L-methionine zwitterion  (intracellular)
   Genes: BMEA_B0469

5. 7,8-Diaminononanoate:carbon-dioxide cyclo-ligase, EC 6.3.3.3
   3 H(+) + dethiobiotin(1-) + ADP + phosphate ⇌ 7,8-diaminononanoate cation + CO(2) + ATP  (intracellular)
   Genes: BMEA_B0467 or MetaCyc_GJOX_2641_MONOMER

6. 6-Carboxyhexanoyl-CoA:L-alanine C-carboxyhexanoyltransferase (decarboxylating), EC 2.3.1.47
   H(+) + L-alanine zwitterion + pimeloyl-CoA(5-) ⇌ 8-amino-7-oxononanoic acid zwitterion + CoA + CO(2)  (intracellular)
   Genes: BMEA_B0468 or MetaCyc_GJOX_2642_MONOMER

7. S-Adenosyl-L-methionine:8-amino-7-oxononanoate aminotransferase, EC 2.6.1.62
   8-amino-7-oxononanoic acid zwitterion + S-adenosyl-L-methionine ⇌ 7,8-diaminononanoate cation + S-adenosyl-4-methylthio-2-oxobutanoate  (intracellular)
   Genes: BMEA_B0466 or MetaCyc_GJOX_2640_MONOMER

8. RXN-11484.c, EC 2.3.1.47
   8-amino-7-oxononanoic acid zwitterion + CO(2) + holo-[acyl-carrier protein] ⇌ Pimelyl-[acyl-carrier protein] + L-alanine zwitterion  (intracellular)
   Genes: BMEA_B0468

9. glutaryl-[acp]-methyl-ester:malonyl-[acyl-carrier protein] C-acyltransferase (decarboxylating), EC 2.3.1.179, 2.3.1.41
   CO(2) + holo-[acyl-carrier protein] + 3-Ketopimeloyl-[acp] methyl ester ⇌ carboxyacetyl-[acyl-carrier protein] + Glutaryl-[acp] methyl ester  (intracellular)
   Genes: BMEA_A2232 or BMEA_A0497 or BMEA_A0891 or BMEA_A0892

10. glutaryl-[acp]-methyl-ester:NADP+ oxidoreductase, EC 1.3.1.10
   H(+) + NADPH + Enoylglutaryl-[acp] methyl ester ⇌ NADP(+) + Glutaryl-[acp] methyl ester  (intracellular)
   Genes: BMEA_A0451 or BMEA_A2231

11. 3-hydroxyglutaryl-[acp]-methyl-ester:NADP+ oxidoreductase, EC 1.1.1.100
   H(+) + NADPH + 3-Ketoglutaryl-[acp] methyl ester ⇌ NADP(+) + 3-Hydroxyglutaryl-[acp] methyl ester  (intracellular)
   Genes: BMEA_A0493 or BMEA_A2100 or BMEA_B0032 or BMEA_B0375 or BMEA_B0755 or BMEA_B0998

12. 3-hydroxyglutaryl-[acp]-methyl-ester hydro-lyase, EC 4.2.1.59
   H2O + Enoylglutaryl-[acp] methyl ester ⇌ 3-Hydroxyglutaryl-[acp] methyl ester  (intracellular)
   Genes: BMEA_A1196

13. 3-hydroxypimeloyl-[acp]-methyl-ester:NADP+ oxidoreductase, EC 1.1.1.100
   H(+) + NADPH + 3-Ketopimeloyl-[acp] methyl ester ⇌ NADP(+) + 3-Hydroxypimeloyl-[acp] methyl ester  (intracellular)
   Genes: BMEA_A0493 or BMEA_A2100 or BMEA_B0032 or BMEA_B0375 or BMEA_B0755 or BMEA_B0998

14. 3-hydroxypimeloyl-[acp]-methyl-ester hydro-lyase, EC 4.2.1.59
   H2O + Enoylpimeloyl-[acp] methyl ester ⇌ 3-Hydroxypimeloyl-[acp] methyl ester  (intracellular)
   Genes: BMEA_A1196

15. pimelyl-[acyl-carrier protein]-methyl-ester:NADP+ oxidoreductase, EC 1.3.1.10
   H(+) + NADPH + Enoylpimeloyl-[acp] methyl ester ⇌ Pimelyl-[acyl-carrier protein] methyl ester + NADP(+)  (intracellular)
   Genes: BMEA_A0451 or BMEA_A2231

16. malonyl-[acyl-carrier protein]-methyl-ester:malonyl-[acyl-carrier protein] C-acyltransferase, EC 2.3.1.179, 2.3.1.41
   CO(2) + holo-[acyl-carrier protein] + 3-Ketoglutaryl-[acp] methyl ester ⇌ carboxyacetyl-[acyl-carrier protein] + Malonyl-[acp] methyl ester  (intracellular)
   Genes: BMEA_A2232 or BMEA_A0497 or BMEA_A0891 or BMEA_A0892

Genes: BMEA_A0858, BMEA_B0469, BMEA_B0467, MetaCyc_GJOX_2641_MONOMER, BMEA_B0466, MetaCyc_GJOX_2640_MONOMER, BMEA_B0468, MetaCyc_GJOX_2642_MONOMER, BMEA_A0493, BMEA_A2100, BMEA_B0032, BMEA_B0375, BMEA_B0755, BMEA_B0998, BMEA_A1196, BMEA_A0451, BMEA_A2231, BMEA_A2232, BMEA_A0497, BMEA_A0891, BMEA_A0892

Subsystem: Biotin metabolism